AGORA2 Bacillus cereus 03BB102: Isoquinoline alkaloid biosynthesis
Organism: Bacillus cereus 03BB102
4 reactions and 5 genes.

reaction | equation | compartment | EC | gene rule | PMID
RTCLNOR: (R)-reticuline:NADP+ oxidoreductase | 1,2-Dehydroreticulinium + NADPH <-> NADP+ + (R)-Reticuline | cytosol | - | AS54_RS14115 | -
SALMMT: S-Adenosyl-L-methionine:unsaturated-phospholipid methyltransferase | S-Adenosyl-L-methionine + Phospholipid olefinic fatty acid <-> S-Adenosyl-L-homocysteine + H+ + Phospholipid methylene fatty acid | cytosol | - | AS54_RS08850 or WP_001187667.1 | -
SAMAMAMT: S-Adenosyl-L-methionine: Avermectin B2a aglycone methyltransferase | Avermectin B2a aglycone + S-Adenosyl-L-methionine <-> S-Adenosyl-L-homocysteine + Avermectin A2a aglycone + H+ | cytosol | - | AS54_RS07305 or WP_000444380.1 | -
SAMCYSMT: S-adenosyl-L-homocysteine:Norgalanthamine N-methyltransferase | S-Adenosyl-L-methionine + Epinorgalanthamine <-> S-Adenosyl-L-homocysteine + Galanthamine + H+ | cytosol | - | WP_000444380.1 or AS54_RS07305 | -

Genes: AS54_RS14115, AS54_RS08850, WP_001187667.1, AS54_RS07305, WP_000444380.1